Folate biosynthesis in Mycoplasma hyorhinis (strain HUB-1)
Subsystem of Path2Models BMID000000141002, a genome-scale metabolic model of Mycoplasma hyorhinis (strain HUB-1). It holds 6 reactions and 2 genes.
The model assigns no subsystems; reactions are grouped by the KEGG pathway of their KEGG reaction, so a group may be only a fragment of its pathway. Arrows are two-way because the pipeline did not curate directions.

reaction | equation | compartment | EC | gene rule | PMID
dihydrofolate:NAD+ oxidoreductase | H(+) + NADH(2-) + folate <-> dihydrofolate(2-) + NAD(+) | intracellular | 1.5.1.3 | MHR_0060 | -
5,6,7,8-tetrahydrofolate:NAD+ oxidoreductase | H(+) + NADH(2-) + dihydrofolate(2-) <-> (6S)-5,6,7,8-tetrahydrofolate + NAD(+) | intracellular | 1.5.1.3 | MHR_0060 | -
5,6,7,8-tetrahydrofolate:NAD+ oxidoreductase | 2 H(+) + 2 NADH(2-) + folate <-> (6S)-5,6,7,8-tetrahydrofolate + 2 NAD(+) | intracellular | 1.5.1.3 | MHR_0060 | -
5,6,7,8-tetrahydrofolate:NADP+ oxidoreductase | H(+) + dihydrofolate(2-) + NADPH <-> NADP(+) + (6S)-5,6,7,8-tetrahydrofolate | intracellular | 1.5.1.3 | MHR_0060 or MetaCyc_GHIP_690_MONOMER | -
dihydrofolate:NADP+ oxidoreductase | H(+) + NADPH + folate <-> dihydrofolate(2-) + NADP(+) | intracellular | 1.5.1.3 | MHR_0060 | -
5,6,7,8-tetrahydrofolate:NADP+ oxidoreductase | 2 H(+) + 2 NADPH + folate <-> 2 NADP(+) + (6S)-5,6,7,8-tetrahydrofolate | intracellular | 1.5.1.3 | MHR_0060 | -

Genes: MHR_0060, MetaCyc_GHIP_690_MONOMER